Transport, extracellular in Streptococcus sobrinus NIDR 6715 7
Subsystem of AGORA2 Streptococcus sobrinus NIDR 6715 7, a genome-scale metabolic model of Streptococcus sobrinus NIDR 6715 7, version 2.01. It holds 113 reactions and 85 genes.

- Acetaldehyde [extracellular space] <=> Acetaldehyde [cytosol]. Acetaldehyde Reversible Transport, no gene assigned.
- N-acetyl-D-glucosamine [extracellular space] + Phosphoenolpyruvate [cytosol] => N-acetyl-D-glucosamine 6-phosphate(2-) [cytosol] + Pyruvate [cytosol]. N-Acetyl-D-glucosamine transport via PEP:Pyr PTS (EC 2.7.1.69), encoded by unknown genes and DLJ51_RS07235 and unknown gene.
- Acetate [extracellular space] <=> Acetate [cytosol]. acetate transporter, no gene assigned.
- L-alanyl-L-aspartate [extracellular space] + ATP [cytosol] + H2O [cytosol] => ADP [cytosol] + L-alanyl-L-aspartate [cytosol] + H+ [cytosol] + phosphate [cytosol]. L-alanyl-L-aspartate transport via ABC system, encoded by DLJ51_RS00805 or DLJ51_RS00795 or DLJ51_RS00800 or (DLJ51_RS00785 or DLJ51_RS05090).
- L-alanyl-L-glutamine [extracellular space] + ATP [cytosol] + H2O [cytosol] => ADP [cytosol] + L-alanyl-L-glutamine [cytosol] + H+ [cytosol] + phosphate [cytosol]. L-alanyl-L-glutamine transport via ABC system, encoded by DLJ51_RS00805 or DLJ51_RS00795 or DLJ51_RS00800 or (DLJ51_RS05090 or DLJ51_RS00785).
- L-alanyl-L-glutamate [extracellular space] + ATP [cytosol] + H2O [cytosol] => ADP [cytosol] + L-alanyl-L-glutamate [cytosol] + H+ [cytosol] + phosphate [cytosol]. L-alanyl-L-glutamate transport via ABC system, encoded by DLJ51_RS00805 or DLJ51_RS00795 or DLJ51_RS00800 or (DLJ51_RS00785 or DLJ51_RS05090).
- L-alanylglycine [extracellular space] + ATP [cytosol] + H2O [cytosol] => ADP [cytosol] + L-alanylglycine [cytosol] + H+ [cytosol] + phosphate [cytosol]. L-alanylglycine transport via ABC system, encoded by DLJ51_RS00805 or DLJ51_RS00795 or DLJ51_RS00800 or (DLJ51_RS00785 or DLJ51_RS05090).
- L-alanyl-L-histidine [extracellular space] + ATP [cytosol] + H2O [cytosol] => ADP [cytosol] + L-alanyl-L-histidine [cytosol] + H+ [cytosol] + phosphate [cytosol]. L-alanyl-L-histidine transport via ABC system, encoded by DLJ51_RS00805 or DLJ51_RS00795 or DLJ51_RS00800 or (DLJ51_RS00785 or DLJ51_RS05090).
- L-alanyl-L-leucine [extracellular space] + ATP [cytosol] + H2O [cytosol] => ADP [cytosol] + L-alanyl-L-leucine [cytosol] + H+ [cytosol] + phosphate [cytosol]. L-alanyl-L-leucine transport via ABC system, encoded by DLJ51_RS00805 or DLJ51_RS00795 or DLJ51_RS00800 or (DLJ51_RS05090 or DLJ51_RS00785).
- L-alanyl-L-threonine [extracellular space] + ATP [cytosol] + H2O [cytosol] => ADP [cytosol] + L-alanyl-L-threonine [cytosol] + H+ [cytosol] + phosphate [cytosol]. L-alanyl-L-threonine transport via ABC system, encoded by DLJ51_RS00805 or DLJ51_RS00795 or DLJ51_RS00800 or (DLJ51_RS05090 or DLJ51_RS00785).
- L-alanine [extracellular space] + H+ [extracellular space] <=> L-alanine [cytosol] + H+ [cytosol]. L-Alanine Reversible Transport via Proton Symport, no gene assigned.
- Arbutin [extracellular space] + Phosphoenolpyruvate [cytosol] => Arbutin 6-phosphate [cytosol] + Pyruvate [cytosol]. arbutin transport via PEP:Pyr PTS, encoded by DLJ51_RS03855 and DLJ51_RS03855 and DLJ51_RS07235 and unknown gene and DLJ51_RS03855.
- L-arabinose [extracellular space] + ATP [cytosol] + H2O [cytosol] => ADP [cytosol] + L-arabinose [cytosol] + H+ [cytosol] + phosphate [cytosol]. L-arabinose transport via ABC system (EC 3.6.3.17), encoded by DLJ51_RS06450 or DLJ51_RS03945.
- Arsenobetaine [extracellular space] + ATP [cytosol] + H2O [cytosol] => ADP [cytosol] + Arsenobetaine [cytosol] + H+ [cytosol] + phosphate [cytosol]. arsenobetaine transport in via ABC system, encoded by DLJ51_RS01145 and DLJ51_RS01145 and DLJ51_RS01140.
- ATP [cytosol] + Biotin [extracellular space] + H2O [cytosol] => ADP [cytosol] + Biotin [cytosol] + H+ [cytosol] + phosphate [cytosol]. Biotin transport via ABC system, encoded by DLJ51_RS09430.
- Benzamide [extracellular space] + H+ [extracellular space] <=> Benzamide [cytosol] + H+ [cytosol]. Benzamide transport via proton symport, no gene assigned.
- benzoate [cytosol] => benzoate [extracellular space]. beta-glucuronidase reaction product export Benzoate, no gene assigned.
- calcium(2+) [extracellular space] + H+ [cytosol] => calcium(2+) [cytosol] + H+ [extracellular space]. Calcium transport via proton antiport, irreversible, no gene assigned.
- ATP [cytosol] + Cadmium [cytosol] + H2O [cytosol] => ADP [cytosol] + Cadmium [extracellular space] + H+ [cytosol] + phosphate [cytosol]. cadmium transport out via ABC system (EC 3.6.3.3, 3.6.3.46), encoded by DLJ51_RS09020 or DLJ51_RS10220.
- Cadmium [cytosol] + H+ [extracellular space] + potassium [extracellular space] <=> Cadmium [extracellular space] + H+ [cytosol] + potassium [cytosol]. cadmium transport out via antiport, reversible, encoded by DLJ51_RS09015.
- potassium [extracellular space] <=> potassium [cytosol]. potassium transport via uniport reversible (facilitated diffusion), no gene assigned.
- H+ [extracellular space] + potassium [cytosol] => H+ [cytosol] + potassium [extracellular space]. potassium proton antiporter irreversible, encoded by (DLJ51_RS02725 or DLJ51_RS07835) or (DLJ51_RS07830 or DLJ51_RS02720).
- H+ [extracellular space] + potassium [extracellular space] + Zinc [cytosol] <=> H+ [cytosol] + potassium [cytosol] + Zinc [extracellular space]. Zinc transport out via antiport, encoded by DLJ51_RS09015.
- ATP [cytosol] + H2O [cytosol] + Zinc [extracellular space] => ADP [cytosol] + H+ [cytosol] + phosphate [cytosol] + Zinc [cytosol]. zinc transport via ABC system (EC 3.6.3.5), encoded by unknown gene and (DLJ51_RS00750 or DLJ51_RS01345) and DLJ51_RS00755.
- ATP [cytosol] + L-cysteinylglycine [extracellular space] + H2O [cytosol] => ADP [cytosol] + L-cysteinylglycine [cytosol] + H+ [cytosol] + phosphate [cytosol]. L-cysteinylglycine transport via ABC system, encoded by DLJ51_RS00805 or DLJ51_RS00795 or DLJ51_RS00800 or (DLJ51_RS00785 or DLJ51_RS05090).
- ATP [cytosol] + Choline [extracellular space] + H2O [cytosol] => ADP [cytosol] + Choline [cytosol] + H+ [cytosol] + phosphate [cytosol]. choline transport via ABC system, encoded by DLJ51_RS04365 and DLJ51_RS04360 and DLJ51_RS04370 and DLJ51_RS04375.
- ATP [cytosol] + Choline sulfate [extracellular space] + H2O [cytosol] => ADP [cytosol] + Choline sulfate [cytosol] + H+ [cytosol] + phosphate [cytosol]. Choline ABC transport, encoded by DLJ51_RS04370 and DLJ51_RS04365 and DLJ51_RS04360 and DLJ51_RS04375.
- CO2 [extracellular space] <=> CO2 [cytosol]. CO2 Transporter via Diffusion, no gene assigned.
- Co2+ [cytosol] <=> Co2+ [extracellular space]. cobalt transport in/out via permease (no H+), encoded by DLJ51_RS08905.
- ATP [cytosol] + L-Carnitine [extracellular space] + H2O [cytosol] => ADP [cytosol] + L-Carnitine [cytosol] + H+ [cytosol] + phosphate [cytosol]. L-carnitine transport via ABC system, encoded by DLJ51_RS04375 and DLJ51_RS04370 and DLJ51_RS04365 and DLJ51_RS04360.
- ATP [cytosol] + crotonobetaine [extracellular space] + H2O [cytosol] => ADP [cytosol] + crotonobetaine [cytosol] + H+ [cytosol] + phosphate [cytosol]. Crotono-betaine ABC transport, encoded by DLJ51_RS01140 and DLJ51_RS01145 and DLJ51_RS01145.
- ATP [cytosol] + L-cysteine [extracellular space] + H2O [cytosol] => ADP [cytosol] + L-cysteine [cytosol] + H+ [cytosol] + phosphate [cytosol]. L-cysteine transport via ABC system (EC 3.6.3.21), encoded by DLJ51_RS05055 or DLJ51_RS02670 or DLJ51_RS01840.
- meso-2,6-Diaminoheptanedioate [extracellular space] + ATP [cytosol] + H2O [cytosol] => meso-2,6-Diaminoheptanedioate [cytosol] + ADP [cytosol] + H+ [cytosol] + phosphate [cytosol]. M-diaminopimelic acid ABC transport, no gene assigned.
- Ethanol [extracellular space] + H+ [extracellular space] <=> Ethanol [cytosol] + H+ [cytosol]. ethanol reversible transport via proton symport, no gene assigned.
- ATP [cytosol] + Fe2+ [extracellular space] + H2O [cytosol] => ADP [cytosol] + Fe2+ [cytosol] + H+ [cytosol] + phosphate [cytosol]. iron (II) transport via ABC system, encoded by DLJ51_RS08065.
- ATP [cytosol] + Fe3+ [extracellular space] + H2O [cytosol] => ADP [cytosol] + Fe3+ [cytosol] + H+ [cytosol] + phosphate [cytosol]. iron (III) transport via ABC system (EC 3.6.3.30), no gene assigned.
- ATP [cytosol] + Ferrichrome [extracellular space] + H2O [cytosol] => ADP [cytosol] + Ferrichrome [cytosol] + H+ [cytosol] + phosphate [cytosol]. Ferrichrome transport via ABC module, encoded by unknown genes and DLJ51_RS08650.
- Folate [extracellular space] + H+ [extracellular space] <=> Folate [cytosol] + H+ [cytosol]. Folate Transport via Proton Symport, no gene assigned.
- Formate [extracellular space] <=> Formate [cytosol]. formate transport via diffusion, no gene assigned.
- D-Fructose [extracellular space] + Phosphoenolpyruvate [cytosol] => D-Fructose 1-phosphate [cytosol] + Pyruvate [cytosol]. D-fructose transport via PEP:Pyr PTS, encoded by DLJ51_RS04775 and DLJ51_RS04775 and DLJ51_RS07235 and DLJ51_RS04775 and unknown gene.
- galactitol [extracellular space] + Phosphoenolpyruvate [cytosol] => Galactitol 1-phosphate [cytosol] + Pyruvate [cytosol]. Galactitol transport via PEP:Pyr PTS, encoded by unknown gene and DLJ51_RS07235 and unknown genes.
- D-Glucosamine [extracellular space] + Phosphoenolpyruvate [cytosol] => D-Glucosamine 6-phosphate [cytosol] + Pyruvate [cytosol]. D-glucosamine transport via PEP:Pyr PTS, encoded by DLJ51_RS07235 and unknown gene.
- ATP [cytosol] + gamma-butyrobetaine [extracellular space] + H2O [cytosol] => ADP [cytosol] + gamma-butyrobetaine [cytosol] + H+ [cytosol] + phosphate [cytosol]. gbbtn[c] ABC transport, encoded by DLJ51_RS01145 and DLJ51_RS01145 and DLJ51_RS01140.
- ATP [cytosol] + D-glucose [extracellular space] + H2O [cytosol] => ADP [cytosol] + D-glucose [cytosol] + H+ [cytosol] + phosphate [cytosol]. D-glucose transport via ABC system (EC 3.6.3.17), encoded by DLJ51_RS06450 or DLJ51_RS03945.
- D-glucose [extracellular space] + Phosphoenolpyruvate [cytosol] => D-Glucose 6-phosphate [cytosol] + Pyruvate [cytosol]. D-glucose transport via PEP:Pyr PTS, encoded by (DLJ51_RS07235 and unknown genes or (DLJ51_RS09445 and DLJ51_RS09445).
- ATP [cytosol] + L-glutamine [extracellular space] + H2O [cytosol] => ADP [cytosol] + L-glutamine [cytosol] + H+ [cytosol] + phosphate [cytosol]. L-glutamine transport via ABC system (EC 3.6.3.21), encoded by DLJ51_RS03520 and (DLJ51_RS04070 or DLJ51_RS03520 or DLJ51_RS04075) and (DLJ51_RS08075 or DLJ51_RS03515).
- ATP [cytosol] + Glycyl-L-asparagine [extracellular space] + H2O [cytosol] => ADP [cytosol] + Glycyl-L-asparagine [cytosol] + H+ [cytosol] + phosphate [cytosol]. Glycyl-L-asparagine transport via ABC system, encoded by DLJ51_RS00805 or DLJ51_RS00795 or DLJ51_RS00800 or (DLJ51_RS05090 or DLJ51_RS00785).
- ATP [cytosol] + Glycyl-L-aspartate [extracellular space] + H2O [cytosol] => ADP [cytosol] + Glycyl-L-aspartate [cytosol] + H+ [cytosol] + phosphate [cytosol]. Glycyl-L-aspartate transport via ABC system, encoded by DLJ51_RS00805 or DLJ51_RS00795 or DLJ51_RS00800 or (DLJ51_RS00785 or DLJ51_RS05090).
- ATP [cytosol] + glycine betaine [extracellular space] + H2O [cytosol] => ADP [cytosol] + glycine betaine [cytosol] + H+ [cytosol] + phosphate [cytosol]. Glycine betaine transport via ABC system, encoded by (DLJ51_RS01140 and DLJ51_RS01145 and DLJ51_RS01145) or DLJ51_RS05510 or (DLJ51_RS05515 or DLJ51_RS05520 or DLJ51_RS05505) or DLJ51_RS01140.
- ATP [cytosol] + Gly-Cys [extracellular space] + H2O [cytosol] => ADP [cytosol] + Gly-Cys [cytosol] + H+ [cytosol] + phosphate [cytosol]. Gly-Cys ABC transporter, encoded by DLJ51_RS00805 or DLJ51_RS00795 or DLJ51_RS00800 or (DLJ51_RS00785 or DLJ51_RS05090).
- ATP [cytosol] + Glycyl-L-glutamine [extracellular space] + H2O [cytosol] => ADP [cytosol] + Glycyl-L-glutamine [cytosol] + H+ [cytosol] + phosphate [cytosol]. Glycyl-L-glutamine transport via ABC system, encoded by DLJ51_RS00805 or DLJ51_RS00795 or DLJ51_RS00800 or (DLJ51_RS00785 or DLJ51_RS05090).
- ATP [cytosol] + Glycyl-L-glutamate [extracellular space] + H2O [cytosol] => ADP [cytosol] + Glycyl-L-glutamate [cytosol] + H+ [cytosol] + phosphate [cytosol]. Glycyl-L-glutamate transport via ABC system, encoded by DLJ51_RS00805 or DLJ51_RS00795 or DLJ51_RS00800 or (DLJ51_RS05090 or DLJ51_RS00785).
- Glycylleucine [extracellular space] + H+ [extracellular space] => Glycylleucine [cytosol] + H+ [cytosol]. Transport of Glycylleucine by the Apical Pept1 Amino Acid Transporters, encoded by DLJ51_RS00805 or DLJ51_RS00795 or DLJ51_RS00800 or (DLJ51_RS00785 or DLJ51_RS05090).
- ATP [cytosol] + Glycyl-L-methionine [extracellular space] + H2O [cytosol] => ADP [cytosol] + Glycyl-L-methionine [cytosol] + H+ [cytosol] + phosphate [cytosol]. Glycyl-L-methionine transport via ABC system, encoded by DLJ51_RS00805 or DLJ51_RS00795 or DLJ51_RS00800 or (DLJ51_RS05090 or DLJ51_RS00785).
- ATP [cytosol] + Glycylphenylalanine [extracellular space] + H2O [cytosol] => ADP [cytosol] + Glycylphenylalanine [cytosol] + H+ [cytosol] + phosphate [cytosol]. Glycyl-L-phenylalanine transport via ABC system, encoded by DLJ51_RS00805 or DLJ51_RS00795 or DLJ51_RS00800 or (DLJ51_RS00785 or DLJ51_RS05090).
- ATP [cytosol] + Glycylproline [extracellular space] + H2O [cytosol] => ADP [cytosol] + Glycylproline [cytosol] + H+ [cytosol] + phosphate [cytosol]. Glycyl-L-proline transport via ABC system, encoded by DLJ51_RS00805 or DLJ51_RS00795 or DLJ51_RS00800 or (DLJ51_RS05090 or DLJ51_RS00785).
- ATP [cytosol] + Glycyl-L-tyrosine [extracellular space] + H2O [cytosol] => ADP [cytosol] + Glycyl-L-tyrosine [cytosol] + H+ [cytosol] + phosphate [cytosol]. Glycyl-L-tyrosine transport via ABC system, encoded by DLJ51_RS00805 or DLJ51_RS00795 or DLJ51_RS00800 or (DLJ51_RS05090 or DLJ51_RS00785).
- H2O [extracellular space] <=> H2O [cytosol]. H2O Transport via Diffusion, no gene assigned.
- ATP [cytosol] + H2O [cytosol] + Protoheme [extracellular space] => ADP [cytosol] + H+ [cytosol] + Protoheme [cytosol] + phosphate [cytosol]. Heme transport via ABC system (EC 3.6.3.41), no gene assigned.
- ATP [cytosol] + H2O [cytosol] + Hg2+ [cytosol] => ADP [cytosol] + H+ [cytosol] + Hg2+ [extracellular space] + phosphate [cytosol]. Mercury (Hg+2) ABC transporter, encoded by DLJ51_RS10220 or DLJ51_RS09020.
- H+ [extracellular space] + L-histidine [extracellular space] <=> H+ [cytosol] + L-histidine [cytosol]. L-histidine reversible transport via proton symport, no gene assigned.
- ATP [cytosol] + H2O [cytosol] + L-isoleucine [extracellular space] => ADP [cytosol] + H+ [cytosol] + L-isoleucine [cytosol] + phosphate [cytosol]. L-isoleucine transport via ABC system, encoded by DLJ51_RS08560 or DLJ51_RS08570 or DLJ51_RS08565 or DLJ51_RS08575.
- H+ [extracellular space] + L-isoleucine [extracellular space] <=> H+ [cytosol] + L-isoleucine [cytosol]. L-isoleucine reversible transport via proton symport, encoded by DLJ51_RS01185.
- Inosine [extracellular space] <=> Inosine [cytosol]. Transport of Inosine (Diffusion), no gene assigned.
- Lactose [extracellular space] + Phosphoenolpyruvate [cytosol] => Lactose 6-phosphate [cytosol] + Pyruvate [cytosol]. Lactose transport via PEP:Pyr PTS (EC 2.8.3.1), encoded by DLJ51_RS04005 or DLJ51_RS04000 or DLJ51_RS04005.
- ATP [cytosol] + H2O [cytosol] + L-leucine [extracellular space] => ADP [cytosol] + H+ [cytosol] + L-leucine [cytosol] + phosphate [cytosol]. L-leucine transport via ABC system, encoded by DLJ51_RS08560 or DLJ51_RS08570 or DLJ51_RS08565 or DLJ51_RS08575 or DLJ51_RS08580.
- H+ [extracellular space] + L-leucine [extracellular space] <=> H+ [cytosol] + L-leucine [cytosol]. L-leucine reversible transport via proton symport, encoded by DLJ51_RS01185.
- H+ [extracellular space] + L-lactate [extracellular space] <=> H+ [cytosol] + L-lactate [cytosol]. L-Lactate Reversible Transport via Proton Symport, no gene assigned.
- ATP [cytosol] + H2O [cytosol] + Maltohexaose [extracellular space] => ADP [cytosol] + H+ [cytosol] + Maltohexaose [cytosol] + phosphate [cytosol]. maltohexaose transport via ABC system, encoded by DLJ51_RS06440 or DLJ51_RS06445 or DLJ51_RS06435.
- ATP [cytosol] + H2O [cytosol] + maltotriose [extracellular space] => ADP [cytosol] + H+ [cytosol] + maltotriose [cytosol] + phosphate [cytosol]. Maltotriose transport via ABC system (EC 3.6.3), encoded by DLJ51_RS06440 and unknown gene and DLJ51_RS06435 and DLJ51_RS06445.
- ATP [cytosol] + H2O [cytosol] + Maltose [extracellular space] => ADP [cytosol] + H+ [cytosol] + Maltose [cytosol] + phosphate [cytosol]. maltose transport via ABC system (EC 3.6.3.19), encoded by (DLJ51_RS03945 or DLJ51_RS06450) or (DLJ51_RS06445 and DLJ51_RS06435 and DLJ51_RS06440).
- Maltose [extracellular space] + Phosphoenolpyruvate [cytosol] => Maltose 6-phosphate [cytosol] + Pyruvate [cytosol]. maltose transport via PEP:Pyr PTS, encoded by unknown gene and DLJ51_RS07235 and DLJ51_RS09445 and DLJ51_RS09445.
- D-Mannose [extracellular space] + Phosphoenolpyruvate [cytosol] => D-Mannose 6-phosphate [cytosol] + Pyruvate [cytosol]. D-mannose transport via PEP:Pyr PTS, encoded by (DLJ51_RS09165 or DLJ51_RS09185) or (unknown gene and (DLJ51_RS09160 or DLJ51_RS09180) and (DLJ51_RS09155 or DLJ51_RS03710) and DLJ51_RS07235 and DLJ51_RS09155).
- ATP [cytosol] + H2O [cytosol] + L-methionyl-L-alanine [extracellular space] => ADP [cytosol] + H+ [cytosol] + L-methionyl-L-alanine [cytosol] + phosphate [cytosol]. L-methionyl-L-alanine transport via ABC system, encoded by DLJ51_RS00805 or DLJ51_RS00795 or DLJ51_RS00800 or (DLJ51_RS05090 or DLJ51_RS00785).
- ATP [cytosol] + H2O [cytosol] + D-Methionine [extracellular space] => ADP [cytosol] + H+ [cytosol] + D-Methionine [cytosol] + phosphate [cytosol]. D-methionine transport via ABC system, encoded by DLJ51_RS02690 and unknown gene and DLJ51_RS02675.
- ATP [cytosol] + H2O [cytosol] + L-Methionine Sulfoxide [extracellular space] => ADP [cytosol] + H+ [cytosol] + L-Methionine Sulfoxide [cytosol] + phosphate [cytosol]. L-methionine S-oxide transport via ABC system, encoded by DLJ51_RS02690 and unknown gene and DLJ51_RS02675.
- ATP [cytosol] + H2O [cytosol] + L-methionine-R-sulfoxide [extracellular space] => ADP [cytosol] + H+ [cytosol] + L-methionine-R-sulfoxide [cytosol] + phosphate [cytosol]. L-methionine R-oxide transport via ABC system, encoded by unknown gene and DLJ51_RS02675 and DLJ51_RS02690.
- ATP [cytosol] + H2O [cytosol] + L-methionine [extracellular space] => ADP [cytosol] + H+ [cytosol] + L-methionine [cytosol] + phosphate [cytosol]. L-methionine transport via ABC system, encoded by DLJ51_RS02690 and DLJ51_RS02675 and unknown gene.
- Menaquinone 7 [extracellular space] => Menaquinone 7 [cytosol]. Menaquinone secretion (menaquinone 7), no gene assigned.
- D-Mannitol [extracellular space] + Phosphoenolpyruvate [cytosol] => D-Mannitol 1-phosphate [cytosol] + Pyruvate [cytosol]. mannitol transport via PEP:Pyr PTS, encoded by unknown gene and DLJ51_RS06530 and DLJ51_RS06520 and DLJ51_RS07235 and DLJ51_RS06530.
- H+ [extracellular space] + Mn2+ [extracellular space] => H+ [cytosol] + Mn2+ [cytosol]. manganese transport in via proton symport, encoded by DLJ51_RS04170.
- Ammonium [extracellular space] <=> Ammonium [cytosol]. Transport of Ammonium ion (EC 3.2.1.18), no gene assigned.
- NMN [extracellular space] => NMN [cytosol]. NMN permease, encoded by DLJ51_RS01280.
- O2 [extracellular space] => O2 [cytosol]. O2 transport in via diffusion, no gene assigned.
- ATP [cytosol] + H2O [cytosol] + Lead [cytosol] => ADP [cytosol] + H+ [cytosol] + Lead [extracellular space] + phosphate [cytosol]. Lead (Pb+2) ABC transporter, encoded by DLJ51_RS09020 or DLJ51_RS10220.
- H+ [extracellular space] + L-phenylalanine [extracellular space] <=> H+ [cytosol] + L-phenylalanine [cytosol]. L-phenylalanine reversible transport via proton symport, no gene assigned.
- ATP [cytosol] + H2O [cytosol] + phosphate [extracellular space] => ADP [cytosol] + H+ [cytosol] + 2 phosphate [cytosol]. phosphate transport via ABC system (EC 3.6.3.27), encoded by DLJ51_RS04235 and (DLJ51_RS04250 or DLJ51_RS04255) and DLJ51_RS04240 and DLJ51_RS04245.
- ATP [cytosol] + H2O [cytosol] + (R)-Pantothenate [extracellular space] => ADP [cytosol] + H+ [cytosol] + phosphate [cytosol] + (R)-Pantothenate [cytosol]. Pantothenate transport via ECF transporter, no gene assigned.
- ATP [cytosol] + H2O [cytosol] + L-proline [extracellular space] => ADP [cytosol] + H+ [cytosol] + phosphate [cytosol] + L-proline [cytosol]. L-proline transport via ABC system, encoded by DLJ51_RS05510 or (DLJ51_RS05520 or DLJ51_RS05505 or DLJ51_RS05515).
- ATP [cytosol] + H2O [cytosol] + Putrescine [extracellular space] => ADP [cytosol] + H+ [cytosol] + phosphate [cytosol] + Putrescine [cytosol]. Putrescine-ABC transport (EC 3.6.3.31), encoded by unknown gene and DLJ51_RS05250 and DLJ51_RS05245 and unknown gene and DLJ51_RS05255 and unknown gene and DLJ51_RS05240.
- ATP [cytosol] + H2O [cytosol] + Ubiquinone-8 [extracellular space] => ADP [cytosol] + H+ [cytosol] + phosphate [cytosol] + Ubiquinone-8 [cytosol]. Ubiquinone-8 uptake via ABC transporter, no gene assigned.
- H+ [extracellular space] + Riboflavin [extracellular space] <=> H+ [cytosol] + Riboflavin [cytosol]. riboflavin transport in via proton symport reversible, encoded by DLJ51_RS07805.
- Phosphoenolpyruvate [cytosol] + Salicin [extracellular space] => Pyruvate [cytosol] + Salicin 6-phosphate [cytosol]. salicin transport via PEP:Pyr PTS, encoded by DLJ51_RS07235 and DLJ51_RS03855 and unknown gene and DLJ51_RS03855 and DLJ51_RS03855.
- Phosphoenolpyruvate [cytosol] + D-glucitol [extracellular space] => Pyruvate [cytosol] + D-Sorbitol 6-phosphate [cytosol]. D sorbitol transport via PEPPyr PTS, encoded by DLJ51_RS09675 and unknown genes and DLJ51_RS07235 and DLJ51_RS09680.
- H+ [extracellular space] + L-serine [extracellular space] <=> H+ [cytosol] + L-serine [cytosol]. L-serine reversible transport via proton symport, no gene assigned.
- ATP [cytosol] + H2O [cytosol] + Siroheme [extracellular space] => ADP [cytosol] + H+ [cytosol] + phosphate [cytosol] + Siroheme [cytosol]. Siroheme transport via ABC system, no gene assigned.
- H+ [extracellular space] + sulfate [extracellular space] <=> H+ [cytosol] + sulfate [cytosol]. sulfate transport in via proton symport, no gene assigned.
- ATP [cytosol] + H2O [cytosol] + Spermidine [extracellular space] => ADP [cytosol] + H+ [cytosol] + phosphate [cytosol] + Spermidine [cytosol]. spermidine transport via ABC system (EC 3.6.3.31), encoded by DLJ51_RS05250 and DLJ51_RS05245 and unknown genes and DLJ51_RS05240 and DLJ51_RS05255 and unknown gene.
- H+ [extracellular space] + Succinate [extracellular space] <=> H+ [cytosol] + Succinate [cytosol]. succinate transport via proton symport, no gene assigned.
- Phosphoenolpyruvate [cytosol] + Sucrose [extracellular space] => Pyruvate [cytosol] + Sucrose 6-phosphate [cytosol]. sucrose transport via PEP:Pyr PTS (EC 2.7.1.69), encoded by DLJ51_RS02160 and unknown gene and DLJ51_RS07235 and DLJ51_RS02160.
- H+ [cytosol] + Thiamin [extracellular space] <=> H+ [extracellular space] + Thiamin [cytosol]. Thiamine Transport in via Proton Antiport, no gene assigned.
- Phosphoenolpyruvate [cytosol] + Trehalose [extracellular space] => Pyruvate [cytosol] + alpha,alpha-Trehalose 6-phosphate [cytosol]. trehalose transport via PEP:Pyr PTS (EC 2.7.1.69), encoded by DLJ51_RS09855 and unknown gene and DLJ51_RS09855 and DLJ51_RS07235.
- H+ [extracellular space] + L-tyrosine [extracellular space] <=> H+ [cytosol] + L-tyrosine [cytosol]. L-tyrosine reversible transport via proton symport, no gene assigned.
- H+ [extracellular space] + uracil [extracellular space] => H+ [cytosol] + uracil [cytosol]. uracil transport in via proton symport, encoded by DLJ51_RS05685.
- ATP [cytosol] + H2O [cytosol] + L-valine [extracellular space] => ADP [cytosol] + H+ [cytosol] + phosphate [cytosol] + L-valine [cytosol]. L-valine transport via ABC system, encoded by DLJ51_RS08560 or DLJ51_RS08570 or DLJ51_RS08565 or DLJ51_RS08575.
- H+ [extracellular space] + L-valine [extracellular space] <=> H+ [cytosol] + L-valine [cytosol]. L-valine reversible transport via proton symport, encoded by DLJ51_RS01185.
- H+ [extracellular space] + Xanthine [extracellular space] <=> H+ [cytosol] + Xanthine [cytosol]. xanthine transport in via proton symport, encoded by DLJ51_RS05445.
- L-arginine [extracellular space] + Ornithine [cytosol] <=> L-arginine [cytosol] + Ornithine [extracellular space]. Y+Lat2 Utilized Transport, encoded by DLJ51_RS05005.
- Chloride [extracellular space] <=> Chloride [cytosol]. Major Facilitator(MFS) TCDB:2.A.1.14.6, encoded by DLJ51_RS06940 or DLJ51_RS06770.
- ATP [cytosol] + Cu2+ [extracellular space] + H2O [cytosol] => ADP [cytosol] + Cu2+ [cytosol] + H+ [cytosol] + phosphate [cytosol]. Copper transport via ABC system (EC 3.6.3.4), encoded by DLJ51_RS10220 or DLJ51_RS09020.
- ATP [cytosol] + Cu2+ [cytosol] + H2O [cytosol] => ADP [cytosol] + Cu2+ [extracellular space] + H+ [cytosol] + phosphate [cytosol]. Copper export via ATPase (EC 3.6.3, 3.6.3.4), encoded by DLJ51_RS10220 or DLJ51_RS09020.
- ATP [cytosol] + H2O [cytosol] + magnesium [extracellular space] => ADP [cytosol] + H+ [cytosol] + magnesium [cytosol] + phosphate [cytosol]. magnesium transport via ABC system (EC 3.6.3.2), no gene assigned.
- magnesium [cytosol] <=> magnesium [extracellular space]. magnesium transport in/out via permease (no H+), encoded by DLJ51_RS08905.

Genes: DLJ51_RS07235, DLJ51_RS00805, DLJ51_RS00795, DLJ51_RS00800, DLJ51_RS00785, DLJ51_RS05090, DLJ51_RS03855, DLJ51_RS06450, DLJ51_RS03945, DLJ51_RS01145, DLJ51_RS01140, DLJ51_RS09430, DLJ51_RS09020, DLJ51_RS10220, DLJ51_RS09015, DLJ51_RS04365, DLJ51_RS04360, DLJ51_RS04370, DLJ51_RS04375, DLJ51_RS08905, DLJ51_RS05055, DLJ51_RS02670, DLJ51_RS01840, DLJ51_RS08065, DLJ51_RS08650, DLJ51_RS04775, DLJ51_RS09445, DLJ51_RS03520, DLJ51_RS04070, DLJ51_RS04075, DLJ51_RS08075, DLJ51_RS03515, DLJ51_RS05510, DLJ51_RS05515, DLJ51_RS05520, DLJ51_RS05505, DLJ51_RS08560, DLJ51_RS08570, DLJ51_RS08565, DLJ51_RS08575, DLJ51_RS01185, DLJ51_RS02725, DLJ51_RS07835, DLJ51_RS07830, DLJ51_RS02720, DLJ51_RS04005, DLJ51_RS04000, DLJ51_RS08580, DLJ51_RS06440, DLJ51_RS06445, DLJ51_RS06435, DLJ51_RS09165, DLJ51_RS09185, DLJ51_RS09160, DLJ51_RS09180, DLJ51_RS09155, DLJ51_RS03710, DLJ51_RS02690, DLJ51_RS02675, DLJ51_RS06530, DLJ51_RS06520, DLJ51_RS04170, DLJ51_RS01280, DLJ51_RS04235, DLJ51_RS04250, DLJ51_RS04255, DLJ51_RS04240, DLJ51_RS04245, DLJ51_RS05250, DLJ51_RS05245, DLJ51_RS05255, DLJ51_RS05240, DLJ51_RS07805, DLJ51_RS09675, DLJ51_RS09680, DLJ51_RS02160, DLJ51_RS09855, DLJ51_RS05685, DLJ51_RS05445, DLJ51_RS00750, DLJ51_RS01345, DLJ51_RS00755, DLJ51_RS05005, DLJ51_RS06940, DLJ51_RS06770